Terpenoid backbone biosynthesis in Stackebrandtia nassauensis DSM 44728
Subsystem of KBase model GCF_000024545.1, a genome-scale metabolic model of Stackebrandtia nassauensis DSM 44728. It holds 12 reactions and 10 genes.
The model file names no subsystems; reactions are grouped by the subsystem or pathway that their identifiers have in BiGG, VMH, KEGG or MetaCyc, so a group may be only a fragment of its pathway.

reaction | equation | compartment | EC | gene rule | PMID
rxn04996_c0: dimethyallyl diphosphate:NADP+ oxidoreductase | NADPH + H+ + 1-Hydroxy-2-methyl-2-butenyl 4-diphosphate -> H2O + NADP + DMAPP | cytosol | 1.17.1.2 | SNAS_RS27395 and SNAS_RS09855 and SNAS_RS09870 | -
rxn01213_c0: Dimethylallyl-diphosphate:isopentenyl-diphosphate | Isopentenyldiphosphate + DMAPP -> PPi + H+ + Geranyldiphosphate | cytosol | 2.5.1.1 | SNAS_RS24855 and SNAS_RS09860 | -
rxn01466_c0: Geranyl-diphosphate:isopentenyl-diphosphate geranyltrans-transferase | Isopentenyldiphosphate + Geranyldiphosphate -> PPi + H+ + Farnesyldiphosphate | cytosol | 2.5.1.10 | SNAS_RS29425 or (SNAS_RS24855 and SNAS_RS09860) | -
rxn01486_c0: trans,trans-Farnesyl-diphosphate:isopentenyl-diphosphate farnesyltranstransferase | Isopentenyldiphosphate + Farnesyldiphosphate -> PPi + H+ + Geranylgeranyl diphosphate | cytosol | 2.5.1.29 | SNAS_RS29425 or SNAS_RS24855 | -
rxn09345_c0: Undecaprenyl diphosphate synthase | 8 Isopentenyldiphosphate + Farnesyldiphosphate -> 8 PPi + 8 H+ + Bactoprenyl diphosphate | cytosol | 2.5.1.31 | - | -
rxn03958_c0: 1-Deoxy-D-xylulose-5-phosphate isomeroreductase | NADP + 2-C-methyl-D-erythritol4-phosphate <-> NADPH + H+ + 1-deoxy-D-xylulose5-phosphate | cytosol | 1.1.1.267 | SNAS_RS25325 | -
rxn08352_c0: 1-hydroxy-2-methyl-2-(E)-butenyl 4-diphosphate reductase (dmpp) | NADH + H+ + 1-Hydroxy-2-methyl-2-butenyl 4-diphosphate -> H2O + NAD + DMAPP | cytosol | 1.17.1.2 | SNAS_RS27395 and SNAS_RS09870 and SNAS_RS09855 | -
rxn08756_c0: isopentenyl-diphosphate:NAD+ oxidoreductase | NADH + H+ + 1-Hydroxy-2-methyl-2-butenyl 4-diphosphate -> H2O + NAD + Isopentenyldiphosphate | cytosol | 1.17.1.2 | SNAS_RS27395 and SNAS_RS09870 and SNAS_RS09855 | -
rxn03907_c0: CTP: 2-C-Methyl-D-erythritol 4-phosphate cytidylyltransferase | CTP + 2-C-methyl-D-erythritol4-phosphate <-> PPi + 4--cytidine5-diphospho-2-C-methyl-D-erythritol | cytosol | 2.7.7.60 | SNAS_RS28040 | -
rxn03908_c0: ATP:4-(Cytidine 5'-diphospho)-2-C-methyl-D-erythritol 2-phosphotransferase | ATP + 4--cytidine5-diphospho-2-C-methyl-D-erythritol <-> ADP + H+ + 2-phospho-4--cytidine5-diphospho-2-C-methyl-D-erythritol | cytosol | 2.7.1.148 | SNAS_RS04985 | -
rxn03910_c0: 2-Phospho-4-(cytidine 5'-diphospho)-2-C-methyl-D-erythritol CMP-lyase (cyclizing) | 2-phospho-4--cytidine5-diphospho-2-C-methyl-D-erythritol <-> CMP + 2-C-methyl-D-erythritol2-4-cyclodiphosphate | cytosol | 4.6.1.12 | SNAS_RS00705 | -
rxn04113_c0: isopentenyl-diphosphate:NAD(P)+ oxidoreductase | NADPH + H+ + 1-Hydroxy-2-methyl-2-butenyl 4-diphosphate -> H2O + NADP + Isopentenyldiphosphate | cytosol | 1.17.1.2 | SNAS_RS27395 and SNAS_RS09855 and SNAS_RS09870 | -